Ruminococcus flavefaciens_17 (ewi-byte/CowmunityModel), a genome-scale metabolic model of Ruminococcus flavefaciens 17: subsystems with one or two reactions
The model file names no subsystems; reactions are grouped by the subsystem or pathway that their identifiers have in BiGG, VMH, KEGG or MetaCyc, so a group may be only a fragment of its pathway.

(aminomethyl)phosphonate degradation
1. diphosphate phosphohydrolase, EC 3.6.1.1
   H2O + PPi → 2 Phosphate + H+  (cytosol_0)
   Genes: fig|1030842.4.peg.483

fructan biosynthesis
1. sucrose:sucrose 1'-beta-D-fructosyltransferase, EC 2.4.1.99
   2 Sucrose ⇌ D-Glucose + 1F-beta-D-Fructosylsucrose  (cytosol_0)
   Genes: fig|1030842.4.peg.2538 or fig|1030842.4.peg.2537

2'-deoxymugineic acid phytosiderophore biosynthesis
1. S-adenosyl-L-methionine:S-adenosyl-L-methionine 3-amino-3-carboxypropyltransferase, EC 2.5.1.43
   3 S-Adenosyl-L-methionine ⇌ 4 H+ + 3 5-Methylthioadenosine + Nicotianamine  (cytosol_0)
   Genes: fig|1030842.4.peg.1404 or fig|1030842.4.peg.1068 or fig|1030842.4.peg.86

Fatty Acid Degradation
1. Acetyl-CoA:acetyl-CoA C-acetyltransferase, EC 2.3.1.9
   2 Acetyl-CoA ⇌ CoA + Acetoacetyl-CoA  (cytosol_0)

D-Alanine metabolism
1. alanine racemase, EC 5.1.1.1
   L-Alanine ⇌ D-Alanine  (cytosol_0)
   Genes: fig|1030842.4.peg.1657
2. D-AlanineD-Alanine ligase (ADP-forming), EC 6.3.2.4
   ATP + 2 D-Alanine → ADP + Phosphate + H+ + Ala-Ala  (cytosol_0)
   Genes: unknown gene

trehalose biosynthesis I
1. UDPglucose:D-glucose-6-phosphate 1-alpha-D-glucosyltransferase, EC 2.4.1.15
   UDP + Trehalose 6-phosphate → UDP-glucose + D-glucose-6-phosphate  (cytosol_0)
   Genes: unknown gene

pyruvate fermentation to opines
1. N-(D-1-carboxyethyl)-beta-alanine:NAD+ oxidoreductase (beta-alanine-forming), EC 1.5.1.26
   H2O + NAD + beta-Alanopine ⇌ NADH + Pyruvate + H+ + beta-Alanine  (cytosol_0)
   Genes: fig|1030842.4.peg.2654

Carbon fixation in photosynthetic organisms
1. D-Fructose 6-phosphate:D-glyceraldehyde-3-phosphate glycolaldehyde transferase, EC 2.2.1.1
   D-fructose-6-phosphate + Glyceraldehyde3-phosphate ⇌ D-Xylulose5-phosphate + D-Erythrose4-phosphate  (cytosol_0)
   Genes: fig|1030842.4.peg.1448 or (fig|1030842.4.peg.1150 or fig|1030842.4.peg.1447)
2. Sedoheptulose 1,7-bisphosphate D-glyceraldehyde-3-phosphate-lyase, EC 4.1.2.-, 4.1.2.13
   Sedoheptulose 1,7-bisphosphate ⇌ Glycerone-phosphate + D-Erythrose4-phosphate  (cytosol_0)
   Genes: fig|1030842.4.peg.318

Aminobenzoate degradation
1. 4-hydroxybenzoate carboxy-lyase (phenol-forming), EC 4.1.1.61
   H+ + 4-Hydroxybenzoate ⇌ CO2 + Phenol  (cytosol_0)
   Genes: fig|1030842.4.peg.1996
2. rxn07622, EC 3.7.1.-
   H2O + Dihydrophloroglucinol ⇌ H+ + 3-Hydroxy-5-oxohexanoate  (cytosol_0)
   Genes: fig|1030842.4.peg.3135

succinoglycan biosynthesis
1. UDP galactose:undecaprenyl-phosphate galactose phosphotransferase, EC 2.7.8.6
   UDP-galactose + Undecaprenylphosphate ⇌ UMP + alpha-D-Galactosyl-diphosphoundecaprenol  (cytosol_0)
   Genes: fig|1030842.4.peg.1186 or fig|1030842.4.peg.2685

L-leucine degradation I
1. 4-methyl-2-oxopentanoate:NAD+ oxidoreductase (CoA-mehtylpropanoylating), EC 1.2.1.25
   NAD + CoA + 4MOP → NADH + CO2 + Isovaleryl-CoA  (cytosol_0)
   Genes: unknown gene

sedoheptulose bisphosphate bypass
1. ATP:Sedoheptulose 7-phosphate 1-phosphotransferase, EC 2.7.1.11
   ATP + Sedoheptulose7-phosphate ⇌ ADP + H+ + Sedoheptulose 1,7-bisphosphate  (cytosol_0)
   Genes: fig|1030842.4.peg.720 or fig|1030842.4.peg.524 or fig|1030842.4.peg.105

superpathway of purines degradation in plants
1. Guanosine aminohydrolase, EC 3.5.4.15
   H2O + H+ + Guanosine ⇌ NH3 + Xanthosine  (cytosol_0)
   Genes: fig|1030842.4.peg.672

Caprolactam degradation
1. Cyclohexylamine:oxygen oxidoreductase (deaminating), EC 1.4.3.12
   H2O + O2 + Cyclohexanamine ⇌ NH3 + H2O2 + Cyclohexanone  (cytosol_0)
   Genes: fig|1030842.4.peg.1016 or fig|1030842.4.peg.780

Steroid biosynthesis
1. (S)-2,3-Epoxysqualene mutase (cyclizing, lanosterol-forming), EC 5.4.99.7
   Lanosterol → Squalene 2,3-oxide  (cytosol_0)
   Genes: unknown gene
2. squalene,NADPH:oxygen oxidoreductase (2,3-epoxidizing), EC 1.14.13.132, 1.14.99.7
   H2O + NADP + Squalene 2,3-oxide → NADPH + O2 + H+ + Supraene  (cytosol_0)
   Genes: unknown gene

Biosynthesis of siderophore group nonribosomal peptides
1. Isochorismate pyruvate-hydrolase, EC 3.3.2.1
   H2O + Isochorismate → Pyruvate + 2,3-Dihydroxy-2,3-dihydrobenzoate  (cytosol_0)
   Genes: fig|1030842.4.peg.2998

L-cysteine degradation III
1. 3-mercaptopyruvate:cyanide sulfurtransferase, EC 2.8.1.2
   HCN + Mercaptopyruvate ⇌ Pyruvate + H+ + Thiocyanate  (cytosol_0)
   Genes: fig|1030842.4.peg.1546

L-isoleucine degradation I
1. (S)-3-methyl-2-oxopentanoate:NAD+ 2-oxidoreductase (CoA-methylbutanoylating), EC 1.2.1.-, 1.2.1.25
   NAD + CoA + 3MOP → NADH + CO2 + 2-Methylbutyryl-CoA  (cytosol_0)
   Genes: unknown gene

Biotin metabolism
1. S-Adenosyl-L-methionine:8-amino-7-oxononanoate aminotransferase, EC 2.6.1.62
   S-Adenosyl-L-methionine + 8-Amino-7-oxononanoate ⇌ 7-8-Diaminononanoate + S-Adenosyl-4-methylthio-2-oxobutanoate  (cytosol_0)
   Genes: fig|1030842.4.peg.1544
2. 7,8-Diaminononanoate:carbon-dioxide cyclo-ligase, EC 6.3.3.3
   ATP + CO2 + 7-8-Diaminononanoate → ADP + Phosphate + 3 H+ + Dethiobiotin  (cytosol_0)
   Genes: fig|1030842.4.peg.1545

Inositol phosphate metabolism
1. myo-inositol-hexakisphosphate 4-phosphohydrolase, EC 3.1.3.26, 3.1.3.62
   H2O + Phytate ⇌ Phosphate + H+ + Inositol 1,2,3,5,6-pentakisphosphate  (cytosol_0)
   Genes: fig|1030842.4.peg.240
2. 3D-(3,5/4)-Trihydroxycyclohexane-1,2-dione acylhydrolase (decyclizing), EC 3.7.1.-, 3.7.1.22
   H2O + DKDI → H+ + 5-Deoxy glucuronic acid  (cytosol_0)
   Genes: fig|1030842.4.peg.3135

superpathway of phospholipid biosynthesis II (plants)
1. CTP:N-methylethanolamine-phosphate cytidylyltransferase, EC 2.7.7.57
   CTP + N-Methylethanolamine phosphate ⇌ PPi + CDP-N-methylethanolamine  (cytosol_0)
   Genes: fig|1030842.4.peg.2439

Indole alkaloid biosynthesis
1. S-Adenosyl-L-methionine:16-methoxy-2,3-dihydro-3-hydroxytabersonine N-methyltransferase, EC 2.1.1.99
   S-Adenosyl-L-methionine + 16-Methoxy-2,3-dihydro-3-hydroxytabersonine ⇌ S-Adenosyl-homocysteine + H+ + Deacetoxyvindoline  (cytosol_0)
   Genes: fig|1030842.4.peg.3169

Phosphonate and phosphinate metabolism
1. CTP:ethanolamine-phosphate cytidylyltransferase, EC 2.7.7.14
   CTP + Ciliatine ⇌ PPi + H+ + CMPciliatine  (cytosol_0)
   Genes: fig|1030842.4.peg.134

Flavone and flavonol biosynthesis
1. UDP-apiose:apigenin 7-O-beta-D-glucoside 2''-O-beta-D-apiofuranosyltransferase, EC 2.4.2.25
   UDP-apiose + Cosmetin ⇌ UDP + Apiin  (cytosol_0)
   Genes: fig|1030842.4.peg.1290

lactose degradation II
1. 3-Ketolactose galactohydrolase, EC 3.2.1.23
   H2O + 3-Ketolactose ⇌ beta-D-Glucose + 3-Keto-beta-D-galactose  (cytosol_0)
   Genes: fig|1030842.4.peg.389 or fig|1030842.4.peg.907

Tryptophan metabolism
1. rxn03365, EC 1.2.1.-
   H2O + NAD + 5-(2'-Formylethyl)-4,6-dihydroxypicolinate ⇌ NADH + 2 H+ + 5-(2'-Carboxyethyl)-4,6-dihydroxypicolinate  (cytosol_0)
   Genes: fig|1030842.4.peg.1294
2. rxn03366, EC 1.2.1.-
   H2O + NADP + 5-(2'-Formylethyl)-4,6-dihydroxypicolinate ⇌ NADPH + 2 H+ + 5-(2'-Carboxyethyl)-4,6-dihydroxypicolinate  (cytosol_0)
   Genes: fig|1030842.4.peg.1294

Phenylpropanoid biosynthesis
1. beta-D-Glucosyl-2-coumarinate glucohydrolase, EC 3.2.1.21
   H2O + beta-D-Glucosyl-2-coumarinate ⇌ D-Glucose + 2-Coumarinate  (cytosol_0)
   Genes: fig|1030842.4.peg.2002

Dioxin degradation
1. 2-Hydroxy-6-oxo-(2'-aminophenyl)-hexa-2,4-dienoate benzoylhydrolase, EC 3.7.1.-, 3.7.1.13
   H2O + 2-Hydroxy-6-oxo-(2'-aminophenyl)-hexa-2,4-dienoate ⇌ H+ + Anthranilate + Oxopent-4-enoate  (cytosol_0)
   Genes: fig|1030842.4.peg.3135

Ethylbenzene degradation
1. 2-Hydroxy-6-oxo-octa-2,4-dienoate acylhydrolase, EC 3.7.1.-
   H2O + 2-Hydroxy-6-oxo-octa-2,4-dienoate ⇌ H+ + Propionate + Oxopent-4-enoate  (cytosol_0)
   Genes: fig|1030842.4.peg.3135

Clavulanic acid biosynthesis
1. rxn03762, EC 2.5.1.66
   L-Arginine + Glyceraldehyde3-phosphate ⇌ Phosphate + H+ + L-N2-(2-Carboxyethyl)arginine  (cytosol_0)
   Genes: fig|1030842.4.peg.1959 or fig|1030842.4.peg.355

rubber biosynthesis
1. Farnesyl diphosphate:Isopentenyl diphosphate farnesyl cistransferase, EC 2.5.1.-
   Isopentenyldiphosphate + Farnesyldiphosphate → PPi + H+ + trans,trans,cis-Geranylgeranyl diphosphate  (cytosol_0)
   Genes: fig|1030842.4.peg.652

superpathway of ergosterol biosynthesis I
1. Squalene synthase, EC 2.5.1.21
   NADP + 2 PPi + H+ + Supraene → NADPH + 2 Farnesyldiphosphate  (cytosol_0)
   Genes: unknown gene

L-lysine biosynthesis V
1. rxn04658, EC 1.2.1.-
   NADPH + H+ + N2-Acetyl-L-aminoadipyl-delta-phosphate → NADP + Phosphate + N2-Acetyl-L-aminoadipate semialdehyde  (cytosol_0)
   Genes: fig|1030842.4.peg.1294

ophiobolin F biosynthesis
1. geranylgeranyl-diphosphate:isopentenyl-diphosphate transtransferase, EC 2.5.1.81
   Isopentenyldiphosphate + Geranylgeranyl diphosphate → PPi + H+ + pendp  (cytosol_0)
   Genes: fig|1030842.4.peg.716

long-chain fatty acid activation
1. acyl-coenzyme A ligase, EC 6.2.1.3
   ATP + CoA + Myristic acid → PPi + AMP + H+ + Myristoyl-CoA  (cytosol_0)
   Genes: fig|1030842.4.peg.862 or fig|1030842.4.peg.683
2. acyl-coenzyme A ligase, EC 6.2.1.3
   ATP + CoA + ocdca → PPi + AMP + H+ + strcoa  (cytosol_0)
   Genes: fig|1030842.4.peg.862 or fig|1030842.4.peg.683

S-adenosyl-L-methionine cycle I
1. S-ribosylhomocysteine lyase, EC 4.4.1.21
   S-Ribosylhomocysteine → Homocysteine + 4-5-dihydroxy-2-3-pentanedione  (cytosol_0)
   Genes: fig|1030842.4.peg.597 or fig|1030842.4.peg.2016

Glycosphingolipid biosynthesis - ganglio series
1. CMP-N-acetylneuraminate:alpha-N-acetylneuraminyl-2,3-beta-D-galactoside alpha-2,8-N-acetylneuraminyltransferase, EC 2.4.99.8
   CMP-N-acetylneuraminate + GM3 ⇌ CMP + H+ + GD3  (cytosol_0)
   Genes: fig|1030842.4.peg.914
2. D-Galactosyl-N-acetyl-D-galactosaminyl-(N-acetylneuraminyl)-D- galactosyl-D-glucosylceramide galactohydrolase, EC 3.2.1.23
   H2O + GM1 ⇌ Galactose + GM2  (cytosol_0)
   Genes: fig|1030842.4.peg.389 or fig|1030842.4.peg.907

DDT degradation
1. rxn06905, EC 3.7.1.-
   H2O + 6-Oxo-2-hydroxy-7-(4'-chlorophenyl)-3,8,8-trichloroocta-2E,4E,7E- trienoate ⇌ H+ + 2-(4'-Chlorophenyl)-3,3-dichloropropenoate + 2-Hydroxy-3-chloropenta-2,4-dienoate  (cytosol_0)
   Genes: fig|1030842.4.peg.3135

Penicillin and cephalosporin biosynthesis
1. Penicillin hydrolase, EC 3.5.2.6
   H2O + Penam ⇌ H+ + Penicilloic acid  (cytosol_0)
   Genes: fig|1030842.4.peg.2593

Ether lipid metabolism
1. rxn07261, EC 2.7.8.1
   CMP + 2 H+ + Plasmenylethanolamine ⇌ CDPethanolamine + 1-Alkenyl-2-acylglycerol  (cytosol_0)
   Genes: fig|1030842.4.peg.351 or fig|1030842.4.peg.350
2. CDPethanolamine:1-alkyl-2-acylglycerol ethanolaminephosphotransferase, EC 2.7.8.1
   CDPethanolamine + 1-Alkyl-2-acylglycerol ⇌ CMP + 2 H+ + 1-Alkyl-2-acylglycerophosphoethanolamine  (cytosol_0)
   Genes: fig|1030842.4.peg.350 or fig|1030842.4.peg.351

Monoterpenoid biosynthesis
1. geranyl-diphosphate diphosphate-lyase [(3R)-linalool-forming], EC 4.2.3.26
   H2O + Geranyldiphosphate ⇌ PPi + H+ + Linalool  (cytosol_0)
   Genes: fig|1030842.4.peg.729

Cyanoamino acid metabolism
1. (Z)-phenylacetaldehyde-oxime hydro-lyase, EC 4.99.1.7
   (Z)-Phenylacetaldehyde oxime ⇌ H2O + Benzyl cyanide  (cytosol_0)
   Genes: fig|1030842.4.peg.1657

Zeatin biosynthesis
1. 2-Isopentenyl-diphosphate:ATP delta2-isopentenyltransferase, EC 2.5.1.-, 2.5.1.112
   ATP + DMAPP ⇌ PPi + H+ + Isopentenyl-ATP  (cytosol_0)
   Genes: fig|1030842.4.peg.2652
2. 2-Isopentenyl-diphosphate:ADP delta2-isopentenyltransferase, EC 2.5.1.-, 2.5.1.112
   ADP + DMAPP ⇌ PPi + H+ + Isopentenyl-ADP  (cytosol_0)
   Genes: fig|1030842.4.peg.2652

superpathway of chorismate metabolism
1. 1,4-dihydroxy-2-naphthoate octaprenyltransferase, EC 2.5.1.74
   1-4-Dihydroxy-2-naphthoate + Farnesylfarnesylgeraniol → CO2 + PPi + 2-Demethylmenaquinol 8  (cytosol_0)
   Genes: unknown gene
2. S-adenosylmethione:2-demthylmenaquinole methyltransferase (menaquinone 8), EC 2.1.1.163
   S-Adenosyl-L-methionine + 2-Demethylmenaquinol 8 → S-Adenosyl-homocysteine + H+ + Menaquinol 8  (cytosol_0)
   Genes: unknown gene

mixed acid fermentation
1. Formate-hydrogen lyase
   Formate + H+ → CO2 + H2  (cytosol_0)
   Genes: unknown gene

Lipid A-core biosynthesis (E. coli K-12)
1. heptosyltransferase I (LPS core synthesis), EC 2.4.-.-
   3 H+ + kdo2-lipid a + ADP-L-glycero-D-manno-heptose → ADP + heptosyl-kdo2-lipidA  (cytosol_0)
   Genes: unknown gene
2. heptosyltransferase II (LPS core synthesis), EC 2.-.-.-
   ADP-L-glycero-D-manno-heptose + heptosyl-kdo2-lipidA → ADP + heptosyl-heptosyl-kdo2-lipidA  (cytosol_0)
   Genes: unknown gene

superpathway of methylglyoxal degradation
1. D-lactate dehydrogenase, EC 1.1.-.-, 1.1.2.4, 1.1.5.-
   D-Lactate + Ubiquinone-8 → Pyruvate + Ubiquinol-8  (cytosol_0)
   Genes: fig|1030842.4.peg.2999

citrate lyase activation
1. ATP:3'-dephospho-CoA 5-triphosphoribosyltransferase, EC 2.4.2.52, 2.7.8.25
   ATP + Dephospho-CoA ⇌ Adenine + 2'-(5''-triphosphoribosyl)-3'-dephospho-CoA  (cytosol_0)
   Genes: fig|1030842.4.peg.443

ATP biosynthesis
1. F(1)-ATPase, EC 3.6.3.14, 7.1.2.2
   ADP [cytosol_0] + Phosphate [cytosol_0] + 4 H+ [extracellular_0] ⇌ H2O [cytosol_0] + ATP [cytosol_0] + 3 H+ [cytosol_0]
   Genes: unknown genes and fig|1030842.4.peg.2055 and unknown gene and fig|1030842.4.peg.2054 and unknown genes

sophoraflavanone G biosynthesis
1. dimethylallyl-diphosphate:leachianone-G 2''-dimethylallyltransferase, EC 2.5.1.71
   DMAPP + Leachianone G ⇌ PPi + H+ + Sophoraflavanone G  (cytosol_0)
   Genes: fig|1030842.4.peg.1137

Polyketide sugar unit biosynthesis
1. dTDP-4-oxo-2,6-dideoxy-D-glucose 3,5-epimerase, EC 5.1.3.-
   dTDP-4-oxo-2,6-dideoxy-D-glucose ⇌ dTDP-4-oxo-2,6-dideoxy-L-mannose  (cytosol_0)
   Genes: fig|1030842.4.peg.1677

Sesquiterpenoid and triterpenoid biosynthesis
1. (2E,6E)-farnesyl-diphosphate lyase [(3E,6E)-alpha-farnesene-forming], EC 4.2.3.46
   Farnesyldiphosphate ⇌ PPi + H+ + alpha-Farnesene  (cytosol_0)
   Genes: fig|1030842.4.peg.409

D-galactose degradation I (Leloir pathway)
1. UDP-glucose:alpha-D-galactose-1-phosphate uridylyltransferase, EC 2.7.7.12
   D-Galactose 1-phosphate + UDP-GLUCOSE ⇌ UDP-galactose + Glucose-1-phosphate  (cytosol_0)

hydrogen oxidation II (aerobic, NAD)
1. Hydrogen:NAD+ oxidoreductase, EC 1.12.1.2, 1.12.1.5
   NAD + H2 ⇌ NADH + H+  (cytosol_0)